De Novo Triacylglycerol Biosynthesis TG(16:0/20:3(5Z,8Z,11Z)/20:0) (SMP0017877, PW018752)

Organism: Homo sapiens
Category: Metabolic

Summary:
A triglyceride (TG, triacylglycerol, TAG, or triacylglyceride) is an ester derived from glycerol and three fatty acids. Triglycerides are the main constituents of body fat in humans and other animals, as well as vegetable fat. They are also present in the blood to enable the bidirectional transference of adipose fat and blood glucose from the liver, and are a major component of human skin oils. (Wikipedia) De novo biosynthesis of triglycerides is also known as the phosphatidic acid pathway, and it is mainly associated with the liver and adipose tissue. All membrane-localized enzymes are coloured dark green in the image. First, dihydroxyacetone phosphate (or glycerone phosphate) from glycolysis is used by the cytosolic enzyme glycerol-3-phosphate dehydrogenase [NAD(+)] to synthesize sn-glycerol 3-phosphate. Second, the mitochondrial outer membrane enzyme glycerol-3-phosphate acyltransferase esterifies an acyl-group to the sn-1 position of sn-glycerol 3-phosphate to form 1-acyl-sn-glycerol 3-phosphate (lysophosphatidic acid or LPA). The next three steps are localized to the endoplasmic reticulum membrane. The enzyme 1-acyl-sn-glycerol-3-phosphate acyltransferase converts LPA into phosphatidic acid (1,2-diacyl-sn-glycerol 3-phosphate) by esterifying an acyl-group to the sn-2 position of the glycerol backbone. Next, magnesium-dependent phosphatidate phosphatase catalyzes the conversion of phosphatidic acid into diacylglycerol. Last, the enzyme diacylglycerol O-acyltransferase synthesizes triacylglycerol from diacylglycerol and a fatty acyl-CoA.

Proteins:
Glycerol-3-phosphate acyltransferase 1, mitochondrial (GPAM, Q9HCL2); Glycerol-3-phosphate dehydrogenase [NAD(+)], cytoplasmic (GPD1, P21695); 1-acyl-sn-glycerol-3-phosphate acyltransferase alpha (AGPAT1, Q99943); Diacylglycerol O-acyltransferase 1 (DGAT1, O75907); Phosphatidate phosphatase LPIN1 (LPIN1, Q14693)

Metabolites:
Coenzyme A; DG(16:0/20:3(5Z,8Z,11Z)/0:0); Dihydroxyacetone phosphate; Eicosanoyl-CoA; Glycerol 3-phosphate; Hydrogen Ion; LPA(16:0/0:0); Meadoyl-CoA; NAD; NADH; PA(16:0/20:3(5Z,8Z,11Z)); Palmityl-CoA; Phosphate; TG(16:0/20:3(5Z,8Z,11Z)/20:0); Water

Steps:
1. NADH + Dihydroxyacetone phosphate + Hydrogen Ion => NAD + Glycerol 3-phosphate; catalysed by Glycerol-3-phosphate dehydrogenase [NAD(+)], cytoplasmic (GPD1)
2. Palmityl-CoA + Glycerol 3-phosphate => Coenzyme A + LPA(16:0/0:0); catalysed by Glycerol-3-phosphate acyltransferase 1, mitochondrial (GPAM)
3. LPA(16:0/0:0) + Meadoyl-CoA => Coenzyme A + PA(16:0/20:3(5Z,8Z,11Z)); catalysed by 1-acyl-sn-glycerol-3-phosphate acyltransferase alpha (AGPAT1)
4. Water + PA(16:0/20:3(5Z,8Z,11Z)) => DG(16:0/20:3(5Z,8Z,11Z)/0:0) + Phosphate; catalysed by Phosphatidate phosphatase LPIN1 (LPIN1)
5. Eicosanoyl-CoA + DG(16:0/20:3(5Z,8Z,11Z)/0:0) => Coenzyme A + TG(16:0/20:3(5Z,8Z,11Z)/20:0); catalysed by Diacylglycerol O-acyltransferase 1 (DGAT1)

Linked pathways:
Glycolysis via Dihydroxyacetone phosphate

References:
PMID 18238778, PMID 21873652, PMID 16214399, PMID 8944226, PMID 24549054, PMID 7772607, PMID 14702039, PMID 17974005